FUCDEGRA-NP in an organism or community that the file does not name
Subsystem of filtered-Reactions.tbl (DriesClose/Validation-PaRMMoSaHN), a genome-scale metabolic model of an organism or community that the file does not name. It holds 4 reactions and 1 gene.

reaction | equation | compartment | EC | gene rule | PMID
1,2-Ethanediol:NAD+ oxidoreductase | NAD + 1,2-Ethanediol <-> H+ + NADH + Glycolaldehyde | cytosol | 1.1.1.77 | KDHFCO_12640 | -
Propane-1,2-diol:NAD+ oxidoreductase | NAD + 1,2-Propanediol <-> H+ + NADH + L-Lactaldehyde | cytosol | 1.1.1.77 | KDHFCO_12640 | -
(S)-Propane-1,2-diol:NAD+ oxidoreductase | NAD + (2S)-propane-1,2-diol <-> H+ + NADH + L-Lactaldehyde | cytosol | 1.1.1.77 | KDHFCO_12640 | -
(R)-Propane-1,2-diol:NAD+ oxidoreductase | NAD + (R)-1,2-Propanediol <-> H+ + NADH + D-Lactaldehyde | cytosol | 1.1.1.77 | KDHFCO_12640 | -